Lactobacillus plantarum strain dm (Tjmoutinho/Lactobacillus): Streptomycin biosynthesis
Organism: Lactiplantibacillus plantarum
4 reactions and 5 genes.
The model file names no subsystems; reactions are grouped by the subsystem or pathway that their identifiers have in BiGG, VMH, KEGG or MetaCyc, so a group may be only a fragment of its pathway.

1. dTDPglucose 4,6-hydro-lyase (rxn01997_c), EC 4.2.1.46
   dTDPglucose → H2O + dTDP-4-oxo-6-deoxy-D-glucose  (cytosol)
   Genes: 1590_._552_._peg_._113

2. 1D-myo-Inositol 3-phosphate phosphohydrolase (rxn00883_c), EC 3.1.3.25
   H2O + Inositol 3-phosphate → Phosphate + L-Inositol  (cytosol)
   Genes: 1590_._552_._peg_._917

3. ATP:streptomycin 6-phosphotransferase (rxn01593_c), EC 2.7.1.72
   ATP + Streptomycin ⇌ ADP + Streptomycin 6-phosphate  (cytosol)
   Genes: 1590_._552_._peg_._1381 or 1590_._552_._peg_._239

4. ATP:D-glucose 6-phosphotransferase (rxn00216_c), EC 2.7.1.1, 2.7.1.2
   ATP + D-Glucose ⇌ ADP + H+ + D-glucose-6-phosphate  (cytosol)
   Genes: 1590_._552_._peg_._417

Genes: 1590_._552_._peg_._113, 1590_._552_._peg_._917, 1590_._552_._peg_._1381, 1590_._552_._peg_._239, 1590_._552_._peg_._417